EMBL GEMs Eubacterium ventriosum ATCC 27560: Fatty Acid Metabolism
Organism: Eubacterium ventriosum ATCC 27560
3 reactions.
The model file names no subsystems; reactions are grouped by the subsystem or pathway that their identifiers have in BiGG, VMH, KEGG or MetaCyc, so a group may be only a fragment of its pathway.

1. FAO11
   ATP + 8 Coenzyme A + 6 Flavin adenine dinucleotide oxidized + 7 H2O + Hexadecenoate (n-C16:1) + 7 Nicotinamide adenine dinucleotide -> 8 Acetyl-CoA + AMP + 6 Flavin adenine dinucleotide reduced + 7 H+ + 7 Nicotinamide adenine dinucleotide - reduced + Diphosphate  (cytosol)

2. Fatty acid synthase  n C120, EC 2.3.1.85
   Decanoate (n-C10:0) + 3 H+ + Malonyl-CoA + 2 Nicotinamide adenine dinucleotide phosphate - reduced -> CO2 + Coenzyme A + Dodecanoate (n-C12:0) + H2O + 2 Nicotinamide adenine dinucleotide phosphate  (cytosol)

3. FAS200
   3 H+ + Malonyl-CoA + 2 Nicotinamide adenine dinucleotide phosphate - reduced + Octadecanoate (n-C18:0) -> CO2 + Coenzyme A + H2O + 2 Nicotinamide adenine dinucleotide phosphate + Arachidic acid  (cytosol)